A KEGG organism pathway
Organism: Anaplasma marginale St. Maries (Prokaryotes > Bacteria > Alphaproteobacteria > Anaplasma)
Projected from a reference pathway through KEGG orthologs, so not all of it need apply to this organism.

Reaction sequence 1 (genes listed for only part of it):
Step 1: L-Aspartate => 4-Phospho-L-aspartate. ATP + L-Aspartate <=> ADP + 4-Phospho-L-aspartate (R00480, EC 2.7.2.4). Catalysed by aspartate kinase: lysC (AM1005).
Step 2: 4-Phospho-L-aspartate => L-Aspartate 4-semialdehyde. L-Aspartate 4-semialdehyde + Orthophosphate + NADP+ <=> 4-Phospho-L-aspartate + NADPH + H+ (R02291, EC 1.2.1.11). Catalysed by aspartate-semialdehyde dehydrogenase: asd (AM1277).
Step 3: L-Aspartate 4-semialdehyde => (2S,4S)-4-Hydroxy-2,3,4,5-tetrahydrodipicolinate. L-Aspartate 4-semialdehyde + Pyruvate <=> (2S,4S)-4-Hydroxy-2,3,4,5-tetrahydrodipicolinate + H2O (R10147, EC 4.3.3.7). Catalysed by 4-hydroxy-tetrahydrodipicolinate synthase: dapA (AM407).
Step 4: (2S,4S)-4-Hydroxy-2,3,4,5-tetrahydrodipicolinate => 2,3,4,5-Tetrahydrodipicolinate. 2,3,4,5-Tetrahydrodipicolinate + NAD+ + H2O <=> (2S,4S)-4-Hydroxy-2,3,4,5-tetrahydrodipicolinate + NADH + H+ (R04198, EC 1.17.1.8). Catalysed by 4-hydroxy-tetrahydrodipicolinate reductase: dapB (AM873). Alternatively: 2,3,4,5-Tetrahydrodipicolinate + NADP+ + H2O <=> (2S,4S)-4-Hydroxy-2,3,4,5-tetrahydrodipicolinate + NADPH + H+ (R04199, EC 1.17.1.8). Catalysed by 4-hydroxy-tetrahydrodipicolinate reductase: dapB.
Step 5: 2,3,4,5-Tetrahydrodipicolinate => N-Succinyl-2-L-amino-6-oxoheptanedioate. Succinyl-CoA + 2,3,4,5-Tetrahydrodipicolinate + H2O <=> CoA + N-Succinyl-2-L-amino-6-oxoheptanedioate (R04365, EC 2.3.1.117). Catalysed by 2,3,4,5-tetrahydropyridine-2,6-dicarboxylate N-succinyltransferase: dapD (AM1331).
Step 6: N-Succinyl-2-L-amino-6-oxoheptanedioate <=> N-Succinyl-LL-2,6-diaminoheptanedioate. N-Succinyl-LL-2,6-diaminoheptanedioate + 2-Oxoglutarate <=> N-Succinyl-2-L-amino-6-oxoheptanedioate + L-Glutamate (R04475, EC 2.6.1.17). Catalysed by acetylornithine/N-succinyldiaminopimelate aminotransferase: argD (AM326).
Step 7: N-Succinyl-LL-2,6-diaminoheptanedioate => LL-2,6-Diaminoheptanedioate. N-Succinyl-LL-2,6-diaminoheptanedioate + H2O <=> Succinate + LL-2,6-Diaminoheptanedioate (R02734, EC 3.5.1.18). Catalysed by succinyl-diaminopimelate desuccinylase: dapE (AM1347).
Step 8: LL-2,6-Diaminoheptanedioate <=> meso-2,6-Diaminoheptanedioate (R02735, EC 5.1.1.7). Catalysed by diaminopimelate epimerase: dapF (AM1323).
Step 9: meso-2,6-Diaminoheptanedioate => L-Lysine. Reaction R00451. No gene is listed for this step.

Further reactions:
meso-2,6-Diaminoheptanedioate => UDP-N-acetylmuramoyl-L-alanyl-gamma-D-glutamyl-meso-2,6-diaminopimelate. ATP + UDP-N-acetylmuramoyl-L-alanyl-D-glutamate + meso-2,6-Diaminoheptanedioate <=> ADP + Orthophosphate + UDP-N-acetylmuramoyl-L-alanyl-gamma-D-glutamyl-meso-2,6-diaminopimelate (R02788, EC 6.3.2.13). Catalysed by UDP-N-acetylmuramoyl-L-alanyl-D-glutamate--2,6-diaminopimelate ligase: murE (AM282).
UDP-N-acetylmuramoyl-L-alanyl-gamma-D-glutamyl-meso-2,6-diaminopimelate => UDP-N-acetylmuramoyl-L-alanyl-D-glutamyl-6-carboxy-L-lysyl-D-alanyl-D-alanine. ATP + UDP-N-acetylmuramoyl-L-alanyl-gamma-D-glutamyl-meso-2,6-diaminopimelate + D-Alanyl-D-alanine <=> ADP + Orthophosphate + UDP-N-acetylmuramoyl-L-alanyl-D-glutamyl-6-carboxy-L-lysyl-D-alanyl-D-alanine (R04617, EC 6.3.2.10). Catalysed by UDP-N-acetylmuramoyl-tripeptide--D-alanyl-D-alanine ligase: murF (AM807).

The pathway described above: Lysine biosynthesis - Anaplasma marginale St. Maries
KEGG pathway ama00300
Class: Metabolism > Amino acid metabolism
